One subsystem of I3M07 (sirno/misosoup), a genome-scale metabolic model of an organism or community that the file does not name: 105 reactions and 92 genes.
The model file names no subsystems; reactions are grouped by the subsystem or pathway that their identifiers have in BiGG, VMH, KEGG or MetaCyc, so a group may be only a fragment of its pathway.

1. 2hh24dd hydratase
   H2O + 2-Hydroxyhepta-2-4-dienedioate -> 2,4-Dihydroxyhept-2-enedioate  (cytosol)

2. 2,4-dihydroxyhept-2-ene-1,7-dioic acid aldolase, EC 4.1.2.52
   2,4-Dihydroxyhept-2-enedioate -> Pyruvate + Succinic semialdehyde  (cytosol)

3. Methylisocitrate lyase, EC 4.1.3.30
   Methylisocitrate <-> Pyruvate + Succinate  (cytosol)
   Genes: SEED_fig_6666666_304750_peg_3768

4. 3-oxoacid CoA-transferase (Succinyl-CoA: 3-methylbutanoate)
   Succinyl-CoA + 3-Methylbutanoic acid <-> Succinate + Isovaleryl-CoA  (cytosol)

5. 4-methyl-2-oxopentaoate dehydrogenase (ferredoxin)
   4-Methyl-2-oxopentanoate + CoA + Ferredoxin (oxidized form 4:2) <-> CO2 + H+ + Isovaleryl-CoA + Ferredoxin (reduced form 4:2)  (cytosol)

6. Arabinose-5-phosphate isomerase, EC 5.3.1.13
   D-Ribulose 5-phosphate <-> D-Arabinose 5-phosphate  (cytosol)
   Genes: SEED_fig_6666666_304750_peg_1631 or SEED_fig_6666666_304750_peg_26

7. Alpha-amylase
   1,4-alpha-D-glucan -> Maltohexaose  (cytosol)
   Genes: SEED_fig_6666666_304750_peg_1471

8. Amylomaltase (maltohexaose), EC 2.4.1.25
   Maltose + Maltohexaose -> D-Glucose + Maltoheptaose  (cytosol)
   Genes: SEED_fig_6666666_304750_peg_684

9. Maltodextrin phosphorylase (maltoheptaose), EC 2.4.1.1
   Maltoheptaose + Phosphate <-> D-Glucose 1-phosphate + Maltohexaose  (cytosol)
   Genes: SEED_fig_6666666_304750_peg_683

10. Maltodextrin phosphorylase (maltopentaose), EC 2.4.1.1
   Maltopentaose + Phosphate <-> D-Glucose 1-phosphate + Maltotetraose  (cytosol)
   Genes: SEED_fig_6666666_304750_peg_683

11. Maltodextrin phosphorylase (maltohexaose), EC 2.4.1.1
   Maltohexaose + Phosphate <-> D-Glucose 1-phosphate + Maltopentaose  (cytosol)
   Genes: SEED_fig_6666666_304750_peg_683

12. Phosphoglucomutase, EC 5.4.2.5
   D-Glucose 1-phosphate <-> D-Glucose 6-phosphate  (cytosol)
   Genes: SEED_fig_6666666_304750_peg_1888 or SEED_fig_6666666_304750_peg_2813 or SEED_fig_6666666_304750_peg_2821 or SEED_fig_6666666_304750_peg_3520

13. UDPglucose--hexose-1-phosphate uridylyltransferase, EC 2.7.7.12
   Alpha-D-Galactose 1-phosphate + UDPglucose <-> D-Glucose 1-phosphate + UDPgalactose  (cytosol)
   Genes: SEED_fig_6666666_304750_peg_3621

14. UDPglucose 4-epimerase, EC 5.1.3.2
   UDPglucose <-> UDPgalactose  (cytosol)
   Genes: SEED_fig_6666666_304750_peg_2299 or SEED_fig_6666666_304750_peg_2885 or SEED_fig_6666666_304750_peg_3620

15. Amylomaltase (maltopentaose), EC 2.4.1.25
   Maltose + Maltopentaose -> D-Glucose + Maltohexaose  (cytosol)
   Genes: SEED_fig_6666666_304750_peg_684

16. Maltodextrin glucosidase (maltopentaose), EC 3.2.1.74
   H2O + Maltopentaose -> D-Glucose + Maltotetraose  (cytosol)

17. Amylomaltase (maltotetraose), EC 2.4.1.25
   Maltose + Maltotetraose -> D-Glucose + Maltopentaose  (cytosol)
   Genes: SEED_fig_6666666_304750_peg_684

18. Maltooligosyltrehalose synthase (maltotetraose)
   Maltotetraose -> Maltosyltrehalose  (cytosol)

19. Maltooligosyltrehalose trehalohydrolase (maltosyltrehalose)
   H2O + Maltosyltrehalose -> Maltose + Trehalose  (cytosol)

20. Amylomaltase (maltotriose), EC 2.4.1.25
   Maltose + Maltotriose -> D-Glucose + Maltotetraose  (cytosol)
   Genes: SEED_fig_6666666_304750_peg_684

21. Maltose trehalose isomerase, EC 5.4.99.16
   Trehalose <-> Maltose  (cytosol)

22. Alpha-amylase (periplasm)
   1,4-alpha-D-glucan -> Maltohexaose  (periplasm)
   Genes: SEED_fig_6666666_304750_peg_2314

23. Arbutin 6-phosphate glucohydrolase, EC 3.2.1.86
   Arbutin 6-phosphate + H2O -> D-Glucose 6-phosphate + Hydroquinone  (cytosol)
   Genes: SEED_fig_6666666_304750_peg_604

24. N-acetylmuramate 6-phosphate hydrolase, EC 4.2.1.126
   N-acetylmuramate 6-phosphate + H2O -> N-Acetyl-D-glucosamine 6-phosphate + D-Lactate  (cytosol)
   Genes: SEED_fig_6666666_304750_peg_1053

25. N-acetylglucosamine-6-phosphate deacetylase, EC 3.5.1.25
   N-Acetyl-D-glucosamine 6-phosphate + H2O -> Acetate + D-Glucosamine 6-phosphate  (cytosol)
   Genes: SEED_fig_6666666_304750_peg_2026

26. Glucosamine-6-phosphate deaminase, EC 3.5.99.6
   D-Glucosamine 6-phosphate + H2O -> D-Fructose 6-phosphate + Ammonium  (cytosol)
   Genes: SEED_fig_6666666_304750_peg_402

27. D-fructose 6-phosphate phosphatase
   D-Fructose 6-phosphate + H2O -> D-Fructose + Phosphate  (cytosol)
   Genes: SEED_fig_6666666_304750_peg_636

28. Hexokinase (D-fructose:ATP), EC 2.7.1.4
   ATP + D-Fructose -> ADP + D-Fructose 6-phosphate + H+  (cytosol)
   Genes: SEED_fig_6666666_304750_peg_289

29. Mannitol-1-phosphate 5-dehydrogenase, EC 1.1.1.17
   D-Mannitol 1-phosphate + NAD+ <-> D-Fructose 6-phosphate + H+ + NADH  (cytosol)
   Genes: SEED_fig_6666666_304750_peg_404

30. Mannose-6-phosphate isomerase, EC 5.3.1.8
   D-Mannose 6-phosphate <-> D-Fructose 6-phosphate  (cytosol)
   Genes: SEED_fig_6666666_304750_peg_3003

31. Sorbitol-6-phosphate dehydrogenase, EC 1.1.1.140
   NAD+ + D-Sorbitol 6-phosphate <-> D-Fructose 6-phosphate + H+ + NADH  (cytosol)

32. N-acetylmannosamine 6-phosphate epimerase, EC 5.1.3.9
   N-Acetyl-D-mannosamine 6-phosphate <-> N-Acetyl-D-glucosamine 6-phosphate  (cytosol)

33. N-Acetylneuraminate lyase, EC 4.1.3.3
   N-Acetylneuraminate -> N-Acetyl-D-mannosamine + Pyruvate  (cytosol)

34. Alcohol dehydrogenase (glycerol), EC 1.1.1.72
   D-Glyceraldehyde + H+ + NADH <-> Glycerol + NAD+  (cytosol)
   Genes: SEED_fig_6666666_304750_peg_277 or SEED_fig_6666666_304750_peg_3079 or SEED_fig_6666666_304750_peg_559

35. Glycerol kinase, EC 2.7.1.30
   ATP + Glycerol -> ADP + Glycerol 3-phosphate + H+  (cytosol)
   Genes: SEED_fig_6666666_304750_peg_628

36. Glycerol-3-phosphate dehydrogenase (NADP), EC 1.1.1.94
   Glycerol 3-phosphate + NADP+ <-> Dihydroxyacetone phosphate + H+ + NADPH  (cytosol)
   Genes: SEED_fig_6666666_304750_peg_2291

37. Alkaline phosphatase, EC 3.1.3.2
   Dihydroxyacetone phosphate + H2O -> Dihydroxyacetone + Phosphate  (cytosol)
   Genes: SEED_fig_6666666_304750_peg_1820

38. Dihydroxyacetone phosphotransferase, EC 2.7.1.121
   Dihydroxyacetone + Phosphoenolpyruvate -> Dihydroxyacetone phosphate + Pyruvate  (cytosol)
   Genes: SEED_fig_6666666_304750_peg_2055 and SEED_fig_6666666_304750_peg_2057

39. Rhamnulose-1-phosphate aldolase, EC 4.1.2.19
   L-Rhamnulose 1-phosphate <-> Dihydroxyacetone phosphate + L-Lactaldehyde  (cytosol)

40. Tagatose-bisphosphate aldolase, EC 4.1.2.40
   D-Tagatose 1,6-biphosphate <-> Dihydroxyacetone phosphate + Glyceraldehyde 3-phosphate  (cytosol)

41. Lactaldehyde dehydrogenase, EC 1.2.1.22
   H2O + L-Lactaldehyde + NAD+ -> 2 H+ + L-Lactate + NADH  (cytosol)
   Genes: SEED_fig_6666666_304750_peg_1790 or SEED_fig_6666666_304750_peg_283

42. Lacaldehyde reductase (S-propane-1,2-diol forming), EC 1.1.1.77
   H+ + L-Lactaldehyde + NADH <-> (S)-Propane-1,2-diol + NAD+  (cytosol)
   Genes: SEED_fig_6666666_304750_peg_1340

43. Glycerol-3-phosphatase, EC 3.1.3.21
   Glycerol 3-phosphate + H2O -> Glycerol + Phosphate  (cytosol)
   Genes: SEED_fig_6666666_304750_peg_636

44. Alcohol dehydrogenase (butanol), EC 1.1.1, 1.1.1.-
   NAD+ + Butanol <-> Butanal + H+ + NADH  (cytosol)
   Genes: SEED_fig_6666666_304750_peg_559

45. Aldehyde dehydrogenase (propanal, NADP)
   H2O + NADP+ + Propanal -> 2 H+ + NADPH + Propionate (n-C3:0)  (cytosol)
   Genes: SEED_fig_6666666_304750_peg_283

46. Acetate-CoA ligase (ADP-forming), EC 6.2.1.13
   ATP + CoA + Propionate (n-C3:0) -> ADP + Phosphate + Propanoyl-CoA  (cytosol)
   Genes: SEED_fig_6666666_304750_peg_1994

47. 2-methylcitrate synthase, EC 2.3.3.5
   H2O + Oxaloacetate + Propanoyl-CoA -> 2-Methylcitrate + CoA + H+  (cytosol)
   Genes: SEED_fig_6666666_304750_peg_3767

48. 2-methylcitrate dehydratase, EC 4.2.1.79
   2-Methylcitrate -> Cis-2-Methylaconitate + H2O  (cytosol)

49. 2-methylisocitrate dehydratase, EC 4.2.1.99
   Cis-2-Methylaconitate + H2O <-> Methylisocitrate  (cytosol)
   Genes: SEED_fig_6666666_304750_peg_3513 or SEED_fig_6666666_304750_peg_3766

50. Phosphate acetyltransferase, EC 2.3.1.8
   Phosphate + Propanoyl-CoA -> CoA + Propanoyl phosphate  (cytosol)
   Genes: SEED_fig_6666666_304750_peg_3983 or SEED_fig_6666666_304750_peg_775

51. Propionate kinase, EC 2.7.2.15
   ADP + Propanoyl phosphate <-> ATP + Propionate (n-C3:0)  (cytosol)
   Genes: SEED_fig_6666666_304750_peg_3199

52. L-fucose isomerase, EC 5.3.1.3
   D Arabinose <-> D-Ribulose  (cytosol)
   Genes: SEED_fig_6666666_304750_peg_3462

53. Arginine deiminase, EC 3.5.3.6
   L-Arginine + H2O -> L-Citrulline + Ammonium  (cytosol)
   Genes: SEED_fig_6666666_304750_peg_1976

54. 6-phospho-beta-glucosidase
   H2O + 6pgg c -> D-Glucose 6-phosphate + D-Glucose  (cytosol)
   Genes: SEED_fig_6666666_304750_peg_604

55. 3,5-cyclic-nucleotide phosphodiesterase
   H2O + Cyclic diguanosine monophosphate -> H+ + 5-Phosphoguanylyl(3->5)guanosine  (cytosol)
   Genes: SEED_fig_6666666_304750_peg_1223 or SEED_fig_6666666_304750_peg_2215 or SEED_fig_6666666_304750_peg_2617 or SEED_fig_6666666_304750_peg_2820 or SEED_fig_6666666_304750_peg_3132 or SEED_fig_6666666_304750_peg_3562 or SEED_fig_6666666_304750_peg_3802 or SEED_fig_6666666_304750_peg_52

56. Diacetylchitobiose-6-phosphate hydrolase
   Diacetylchitobiose-6-phosphate + H2O -> N-Acetyl-D-glucosamine + N-Acetyl-D-glucosamine 6-phosphate  (cytosol)

57. 2-dehydro-3-deoxygluconokinase, EC 2.7.1.45
   2-Dehydro-3-deoxy-D-gluconate + ATP -> 2-Dehydro-3-deoxy-D-gluconate 6-phosphate + ADP + H+  (cytosol)
   Genes: SEED_fig_6666666_304750_peg_3849

58. Deoxyribokinase, EC 2.7.1.15
   ATP + Deoxyribose -> 2-Deoxy-D-ribose 5-phosphate + ADP + H+  (cytosol)

59. Deoxyribose-phosphate aldolase, EC 4.1.2.4
   2-Deoxy-D-ribose 5-phosphate -> Acetaldehyde + Glyceraldehyde 3-phosphate  (cytosol)
   Genes: SEED_fig_6666666_304750_peg_3571

60. Aldehyde dehydrogenase (acetaldehyde, NAD), EC 1.2.1.5
   Acetaldehyde + H2O + NAD+ -> Acetate + 2 H+ + NADH  (cytosol)
   Genes: SEED_fig_6666666_304750_peg_244 or SEED_fig_6666666_304750_peg_2713 or SEED_fig_6666666_304750_peg_283

61. Aldehyde dehydrogenase (acetaldehyde, NADP), EC 1.2.1.5
   Acetaldehyde + H2O + NADP+ -> Acetate + 2 H+ + NADPH  (cytosol)
   Genes: SEED_fig_6666666_304750_peg_283

62. Phosphopentomutase 2 (deoxyribose), EC 5.4.2.7
   2-Deoxy-D-ribose 1-phosphate <-> 2-Deoxy-D-ribose 5-phosphate  (cytosol)
   Genes: SEED_fig_6666666_304750_peg_3573

63. D(-)-tartrate dehydratase, EC 4.2.1.81
   D-tartrate -> H2O + Oxaloacetate  (cytosol)
   Genes: SEED_fig_6666666_304750_peg_1368

64. Fatty acid oxidation (Butanoyl-CoA )
   Butanoyl-CoA + FAD + H2O + NAD+ -> Acetoacetyl-CoA + FADH2 + H+ + NADH  (cytosol)
   Genes: SEED_fig_6666666_304750_peg_2304 and SEED_fig_6666666_304750_peg_3725

65. Beta-fructofuranosidase, EC 3.2.1.26
   H2O + Sucrose 6-phosphate -> D-Fructose + D-Glucose 6-phosphate  (cytosol)
   Genes: SEED_fig_6666666_304750_peg_288

66. Fructose-1-phosphate kinase, EC 2.7.1.56
   ATP + D-Fructose 1-phosphate -> ADP + D-Fructose 1,6-bisphosphate + H+  (cytosol)
   Genes: SEED_fig_6666666_304750_peg_2665

67. Glycerol-2-phosphate phosphatase, EC 3.1.3.19
   Glycerol 2-phosphate + H2O -> Glycerol + Phosphate  (cytosol)
   Genes: SEED_fig_6666666_304750_peg_3257

68. Aldose-1-epimerase, EC 5.1.3.3
   Beta D-Galactose -> D-Galactose  (periplasm)
   Genes: SEED_fig_6666666_304750_peg_1481 or SEED_fig_6666666_304750_peg_3623

69. A-galactosidase (melibiose), EC 3.2.1.22
   H2O + Melibiose -> D-Galactose + D-Glucose  (cytosol)
   Genes: SEED_fig_6666666_304750_peg_3966

70. Galactokinase, EC 2.7.1.6
   ATP + D-Galactose <-> ADP + Alpha-D-Galactose 1-phosphate + H+  (cytosol)
   Genes: SEED_fig_6666666_304750_peg_3622

71. Galactitol-1-phosphate dehydrogenase, EC 1.1.1.251, 1.1.1.
   Galactitol 1-phosphate + NAD+ <-> H+ + NADH + D-Tagatose 6-phosphate  (cytosol)

72. Phosphofructokinase, EC 2.7.1.56
   ATP + D-Tagatose 6-phosphate -> ADP + H+ + D-Tagatose 1,6-biphosphate  (cytosol)
   Genes: SEED_fig_6666666_304750_peg_1965 or SEED_fig_6666666_304750_peg_2665

73. Gluconokinase, EC 2.7.1.12
   ATP + D-Gluconate -> 6-Phospho-D-gluconate + ADP + H+  (cytosol)
   Genes: SEED_fig_6666666_304750_peg_2598

74. Glucuronate isomerase (D-glucuronate), EC 5.3.1.12
   D-Glucuronate <-> D-Fructuronate  (cytosol)
   Genes: SEED_fig_6666666_304750_peg_758

75. Glucuronate isomerase (D-galacturonate), EC 5.3.1.12
   D-Galacturonate <-> D-Tagaturonate  (cytosol)
   Genes: SEED_fig_6666666_304750_peg_758

76. Hydroxypyruvate isomerase, EC 5.3.1.22
   Hydroxypyruvate <-> 2-Hydroxy-3-oxopropanoate  (cytosol)
   Genes: SEED_fig_6666666_304750_peg_329 or SEED_fig_6666666_304750_peg_648

77. Tartronate semialdehyde reductase, EC 1.1.1.60
   2-Hydroxy-3-oxopropanoate + H+ + NADH <-> (R)-Glycerate + NAD+  (cytosol)
   Genes: SEED_fig_6666666_304750_peg_328 or SEED_fig_6666666_304750_peg_3833 or SEED_fig_6666666_304750_peg_645

78. Hydroxypyruvate reductase (NADH), EC 1.1.1.81
   H+ + Hydroxypyruvate + NADH -> (R)-Glycerate + NAD+  (cytosol)
   Genes: SEED_fig_6666666_304750_peg_883

79. Ketoinositol reductase
   Myo-Inositol + NADP+ <-> H+ + NADPH + 2-Inosose  (cytosol)
   Genes: SEED_fig_6666666_304750_peg_2468

80. B-galactosidase, EC 3.2.1.23
   H2O + Lactose -> D-Galactose + D-Glucose  (cytosol)
   Genes: SEED_fig_6666666_304750_peg_3618 or SEED_fig_6666666_304750_peg_3963

81. 2-O-alpha-mannosyl-6-phosphate-D-glycerate hydrolase, EC 3.2.1.170
   H2O + 2(alpha-D-Mannosyl-6-phosphate)-D-glycerate -> (R)-Glycerate + D-Mannose 6-phosphate  (cytosol)
   Genes: SEED_fig_6666666_304750_peg_3005

82. Mannose 6-phosphate phosphatase
   H2O + D-Mannose 6-phosphate -> D-Mannose + Phosphate  (cytosol)
   Genes: SEED_fig_6666666_304750_peg_1640 or SEED_fig_6666666_304750_peg_636

83. Hexokinase (D-mannose:ATP), EC 2.7.1.7
   ATP + D-Mannose -> ADP + H+ + D-Mannose 6-phosphate  (cytosol)

84. Phosphomannomutase, EC 5.4.2.8
   D-Mannose 1-phosphate <-> D-Mannose 6-phosphate  (cytosol)
   Genes: SEED_fig_6666666_304750_peg_2562 or SEED_fig_6666666_304750_peg_2578 or SEED_fig_6666666_304750_peg_3520

85. Methylmalonyl-CoA mutase
   Succinyl-CoA -> (S)-Methylmalonyl-CoA  (cytosol)

86. 2-Oxobutanoate formate lyase, EC 2.3.1.54
   2-Oxobutanoate + CoA -> Formate + Propanoyl-CoA  (cytosol)
   Genes: SEED_fig_6666666_304750_peg_1012 or SEED_fig_6666666_304750_peg_4036 or SEED_fig_6666666_304750_peg_4038 or (SEED_fig_6666666_304750_peg_1012 and SEED_fig_6666666_304750_peg_4036) or (SEED_fig_6666666_304750_peg_4036 and SEED_fig_6666666_304750_peg_4038) or (SEED_fig_6666666_304750_peg_1012 and SEED_fig_6666666_304750_peg_4036 and SEED_fig_6666666_304750_peg_4038)

87. Phosphoglycolate phosphatase, EC 3.1.3.18
   2-Phosphoglycolate + H2O -> Glycolate + Phosphate  (cytosol)
   Genes: SEED_fig_6666666_304750_peg_1118 or SEED_fig_6666666_304750_peg_1921 or SEED_fig_6666666_304750_peg_299

88. Glycolate oxidase
   Glycolate + Menaquinone 8 -> Glyoxylate + Menaquinol 8  (cytosol)
   Genes: SEED_fig_6666666_304750_peg_4234

89. Phosphopentomutase, EC 5.4.2, 5.4.2.2, 5.4.2.7
   Alpha-D-Ribose 1-phosphate <-> Alpha-D-Ribose 5-phosphate  (cytosol)
   Genes: SEED_fig_6666666_304750_peg_2562 or SEED_fig_6666666_304750_peg_3520 or SEED_fig_6666666_304750_peg_3573

90. Ribose 5-phosphate phosphatase
   H2O + Alpha-D-Ribose 5-phosphate -> Phosphate + D-Ribose  (cytosol)
   Genes: SEED_fig_6666666_304750_peg_636

91. Ribokinase, EC 2.7.1.15
   ATP + D-Ribose -> ADP + H+ + Alpha-D-Ribose 5-phosphate  (cytosol)
   Genes: SEED_fig_6666666_304750_peg_2690

92. L-rhamnose isomerase, EC 5.3.1.14
   L-Rhamnose <-> L-Rhamnulose  (cytosol)

93. Rhamnulokinase, EC 2.7.1.5
   ATP + L-Rhamnulose -> ADP + H+ + L-Rhamnulose 1-phosphate  (cytosol)

94. Sucrose hydrolyzing enzyme, EC 3.2.1.48
   H2O + Sucrose -> D-Fructose + D-Glucose  (cytosol)
   Genes: SEED_fig_6666666_304750_peg_288

95. Trehalose-6-phosphate hydrolase, EC 3.2.1.93
   H2O + Alpha,alpha'-Trehalose 6-phosphate -> D-Glucose 6-phosphate + D-Glucose  (cytosol)
   Genes: SEED_fig_6666666_304750_peg_3674

96. UDP-N-acetyl-D-galactosamine pyrophosphohydrolase (periplasm), EC 3.6.1.45
   H2O + UDP-N-acetyl-D-galactosamine -> N-Acetyl-D-galactosamine 1-phosphate + 2 H+ + UMP  (periplasm)
   Genes: SEED_fig_6666666_304750_peg_1671

97. UDP-N-acetyl-D-glucosamine pyrophosphohydrolase (periplasm), EC 3.6.1.45
   H2O + UDP-N-acetyl-D-glucosamine -> N-Acetyl-D-glucosamine 1-phosphate + 2 H+ + UMP  (periplasm)
   Genes: SEED_fig_6666666_304750_peg_1671

98. UDPgalactose pyrophosphohydrolase, EC 3.6.1.45
   H2O + UDPgalactose -> Alpha-D-Galactose 1-phosphate + 2 H+ + UMP  (periplasm)
   Genes: SEED_fig_6666666_304750_peg_1671

99. UDPglucose pyrophosphohydrolase, EC 3.6.1.9
   H2O + UDPglucose -> D-Glucose 1-phosphate + 2 H+ + UMP  (periplasm)
   Genes: SEED_fig_6666666_304750_peg_1671

100. UDP-D-glucuronate pyrophosphohydrolase (periplasm)
   H2O + UDP-D-glucuronate -> D-Glucuronate 1-phosphate + 2 H+ + UMP  (periplasm)
   Genes: SEED_fig_6666666_304750_peg_1671

101. Xylose isomerase, EC 5.3.1.5
   D-Xylose <-> D-Xylulose  (cytosol)

102. Xylulokinase, EC 2.7.1.17
   ATP + D-Xylulose -> ADP + H+ + D-Xylulose 5-phosphate  (cytosol)

103. L-ribulose-phosphate 4-epimerase, EC 5.1.3.4
   L-Ribulose 5-phosphate <-> D-Xylulose 5-phosphate  (cytosol)

104. L-xylulokinase, EC 2.7.1.53
   ATP + L-Xylulose -> ADP + H+ + L-Xylulose 5-phosphate  (cytosol)

105. L-xylulose 5-phosphate 3-epimerase, EC 5.1.3.22
   L-Xylulose 5-phosphate -> L-Ribulose 5-phosphate  (cytosol)

Subsystem: Alternate Carbon Metabolism